Cardiolipin Biosynthesis CL(12:0/12:0/18:1(9Z)/30:0) (SMP0005253, PW006051)

Organism: Saccharomyces cerevisiae
Category: Metabolite Pathway / Metabolic

Summary:
The biosynthesis of cardiolipin (CL) begins in the endoplasmic reticulum. Glycerone phosphate interacts with an NADPH resulting in the release of NADP and glycerol 3-phosphate. Glycerol 3-phosphate reacts with glycerol-3-phosphate O-acyltransferase resulting in the release of 1-acyl-sn-glycerol 3-phosphate (lysophosphatidic acid or LysoPA). The resulting compound reacts with an acyl-CoA via lysophosphatidate acyltransferase, resulting in the release of a phosphatidic acid (PA or 1,2-diacyl-sn-glycerol 3-phosphate). Phosphatidic acid is transported to the mitochondrial outer membrane. Once in, it gets transported into the mitochondrial inner membrane. The phosphatidic acid reacts with cytidine triphosphate through a phosphatidate cytidyltransferase resulting in the release of a CDP-diacylglycerol (CDP-DG). The resulting compound reacts with a glycerol 3-phosphate through a CDP-diacylglycerol-glycerol-3-phosphate 3-phosphatidyltransferase resulting in the release of cytidine monophosphate and phosphatidylglycerophosphate (PGP). PGP reacts with phosphatidylglycerophosphatase GEP4 resulting in the release of phosphatidylglycerol (PG). PG reacts with a CDP-DG through a cardiolipin synthase resulting in the release of CL and cytidine monophosphate. Cardiolipin remodelling begins with the removal of an acyl chain to form 1-monolysocardiolipin (1-MLCL) via the lipase Cld1p. This is followed by the enzyme Taz1p transferring an acyl chain from a phospholipid (e.g. phosphatidylcholine) to reform cardiolipin.

Reactions and transport:
1. Hydrogen Ion + Glycerone phosphate + NADPH => NADP + Glycerol 3-phosphate
2. (2E)-Hexadecenoyl-CoA + Glycerol 3-phosphate => Coenzyme A + 1-palmitoylglycerol 3-phosphate; catalyst: Glycerol-3-phosphate O-acyltransferase (GPT2, SCT1)
3. Palmityl-CoA + 1-palmitoylglycerol 3-phosphate => Coenzyme A + PA(12:0/12:0); catalyst: oleoyl-CoA: lysophosphatidate acyltransferase (LOA1, ALE1, TGL4, SLC1, TGL5)
4. Transport: PA(12:0/12:0) [Endoplasmic Reticulum] => PA(12:0/12:0) [Mitochondrial Outer Membrane]; transporter: ERMES COMPLEX (MMM1, MDM12, MDM10, MDM34)
5. Transport: PA(12:0/12:0) [Mitochondrial Outer Membrane] => PA(12:0/12:0) [Inner Membrane]; transporter: Ups1/Mdm35p heterodimer (UPS1, MDM35)
6. Cytidine triphosphate + Hydrogen Ion + PA(12:0/12:0) => CDP-DG(12:0/12:0) + Pyrophosphate; catalyst: Phosphatidate cytidylyltransferase (CDS1, TAM41); EC 2.7.7.41
7. CDP-DG(12:0/12:0) + Glycerol 3-phosphate => Cytidine monophosphate + PGP(12:0/12:0) + Hydrogen Ion; catalyst: CDP-diacylglycerol--glycerol-3-phosphate 3-phosphatidyltransferase (PGS1); EC 2.7.8.5
8. Water + PGP(12:0/12:0) => PG(12:0/12:0) + Phosphate; catalyst: Phosphatidylglycerophosphatase GEP4, mitochondrial (GEP4); EC 3.1.3.27
9. PG(12:0/12:0) + CDP-DG(18:1(9Z)/30:0) => Cytidine monophosphate + Hydrogen Ion + CL(12:0/12:0/18:1(9Z)/30:0); catalyst: Cardiolipin synthase (CMP-forming) (CRD1); EC 2.7.8.41
10. CL(12:0/12:0/18:1(9Z)/30:0) => CL(12:0/12:0/18:1(9Z)/30:0) (the change is not specified)
11. CL(12:0/12:0/18:1(9Z)/30:0) => 1-MLCL(0:0/12:0/12:0/18:1(9Z)); catalyst: lipase Cldp1 (CENPK1137D_3078)
12. 1-MLCL(0:0/12:0/12:0/18:1(9Z)) => 2-MLCL(12:0/12:0/18:1(9Z)/0:0)
13. 2-MLCL(12:0/12:0/18:1(9Z)/0:0) => 2-MLCL(12:0/12:0/18:1(9Z)/0:0) (the change is not specified)
14. 2-MLCL(12:0/12:0/18:1(9Z)/0:0) => CL(12:0/12:0/18:1(9Z)/30:0); catalyst: transacylase Taz1p (CENPK1137D_1833)

Proteins:
Glycerol-3-phosphate O-acyltransferase 2 (GPT2, P36148); Glycerol-3-phosphate O-acyltransferase 1 (SCT1, P32784); acyl-CoA:lyso-phospholipid acyltransferase (ALE1, Q08548); Probable 1-acyl-sn-glycerol-3-phosphate acyltransferase (SLC1, P33333); Lipase 4 (TGL4, P36165); Lysophosphatidic acid:oleoyl-CoA acyltransferase 1 (LOA1, Q06508); Lipase 5 (TGL5, Q12043); CDP-diacylglycerol--glycerol-3-phosphate 3-phosphatidyltransferase (PGS1, P25578); Phosphatidate cytidylyltransferase, mitochondrial (TAM41, P53230); Phosphatidylglycerophosphatase GEP4, mitochondrial (GEP4, P38812); Protein UPS1, mitochondrial (UPS1, Q05776); Mitochondrial distribution and morphology protein 34 (MDM34, P53083); Phosphatidate cytidylyltransferase (CDS1, P38221); Mitochondrial distribution and morphology protein 35 (MDM35, O60200); Maintenance of mitochondrial morphology protein 1 (MMM1, P41800); Mitochondrial distribution and morphology protein 10 (MDM10, P18409); Mitochondrial distribution and morphology protein 12 (MDM12, Q92328); Cardiolipin synthase (CMP-forming) (CRD1, Q07560); lipase Cldp1 (CENPK1137D_3078, N1P9W4); transacylase Taz1p (CENPK1137D_1833, N1NWI7)

Metabolites:
(2E)-Hexadecenoyl-CoA; 1-MLCL(0:0/12:0/12:0/18:1(9Z)); 1-palmitoylglycerol 3-phosphate; 2-MLCL(12:0/12:0/18:1(9Z)/0:0); CDP-DG(12:0/12:0); CDP-DG(18:1(9Z)/30:0); CL(12:0/12:0/18:1(9Z)/30:0); Coenzyme A; Cytidine monophosphate; Cytidine triphosphate; Glycerol 3-phosphate; Glycerone phosphate; Hydrogen Ion; NADP; NADPH; PA(12:0/12:0); PG(12:0/12:0); PGP(12:0/12:0); Palmityl-CoA; Phosphate; Pyrophosphate; Water

References:
PMID 8196651, PMID 7961476, PMID 15210723, PMID 7476212, PMID 8789261, PMID 9169874, PMID 11544256, PMID 8196765, PMID 24374639, PMID 7608137, PMID 1332308, PMID 8972579, PMID 8203164